One subsystem of bin_038 (David-Lee86/min-com-choc), a genome-scale metabolic model of an organism or community that the file does not name: 4 reactions and 1 gene.

reaction | equation | compartment | EC | gene rule | PMID
2-monoacylglycerol acyltransferase | 2-oleoylglycerol + oleoyl-CoA => 1,2-dioleoylglycerol + coenzyme A | cytosol | - | - | -
diacylglycerol kinase | 2-oleoylglycerol + CTP => 1-oleoyl-sn-glycerol 3-phosphate + CDP + H+ | cytosol | - | - | -
acylglycerol lipase | 1-oleoyl-sn-glycerol + H2O => glycerol + oleate + H+ | cytosol | - | bin_038_contig6_1916122_1919208_+ | -
acylglycerol lipase | 2-oleoylglycerol + H2O => glycerol + oleate + H+ | cytosol | - | bin_038_contig6_1916122_1919208_+ | -

Subsystem: monoacylglycerol metabolism (yeast)